Nucleotide Salvage Pathway in Vibrio genomosp F6 str FF 238
Subsystem of EMBL GEMs Vibrio genomosp F6 str FF 238, a genome-scale metabolic model of Vibrio genomosp F6 str FF 238. It holds 123 reactions and 70 genes.
The model file names no subsystems; reactions are grouped by the subsystem or pathway that their identifiers have in BiGG, VMH, KEGG or MetaCyc, so a group may be only a fragment of its pathway.

1. 2',3'-cyclic-nucleotide phosphodiesterase (UMP) (periplasm) (23PDE2pp), EC 3.1.4.16
   2',3'-Cyclic UMP + H2O -> 3'-UMP + H+  (periplasm)
   Genes: WP_017051456.1

2. 3'-nucleotidase (UMP) (periplasm) (3NTD2pp), EC 3.1.3.6
   3'-UMP + H2O -> Phosphate + Uridine  (periplasm)
   Genes: WP_017051456.1

3. 2',3'-cyclic-nucleotide phosphodiesterase (CMP) (periplasm) (23PDE4pp), EC 3.1.4.16
   2',3'-Cyclic CMP + H2O -> 3'-cmp + H+  (periplasm)
   Genes: WP_017051456.1

4. 3'-nucleotidase (CMP) (periplasm) (3NTD4pp), EC 3.1.3.6
   3'-cmp + H2O -> Cytidine + Phosphate  (periplasm)
   Genes: WP_017051456.1

5. 2',3'-cyclic-nucleotide phosphodiesterase (AMP) (periplasm) (23PDE7pp), EC 3.1.4.16
   2',3'-Cyclic AMP + H2O -> 3'-AMP + H+  (periplasm)
   Genes: WP_017051456.1

6. 3'-nucleotidase (AMP) (periplasm) (3NTD7pp), EC 3.1.3.6
   3'-AMP + H2O -> Adenosine + Phosphate  (periplasm)
   Genes: WP_017051456.1

7. 2',3'-cyclic-nucleotide phosphodiesterase (GMP) (periplasm) (23PDE9pp), EC 3.1.4.16
   2',3'-Cyclic GMP + H2O -> 3'-GMP + H+  (periplasm)
   Genes: WP_017051456.1

8. 3'-nucleotidase (GMP) (periplasm) (3NTD9pp), EC 3.1.3.6
   3'-GMP + H2O -> Guanosine + Phosphate  (periplasm)
   Genes: WP_017051456.1

9. Adenylate kinase (ADK1), EC 2.7.4.3
   AMP + ATP <-> 2 ADP  (cytosol)
   Genes: WP_017053269.1

10. Adentylate kinase (GTP) (ADK3), EC 2.7.4.4
   AMP + GTP <-> ADP + GDP  (cytosol)
   Genes: WP_017053269.1

11. Adenylate cyclase (ADNCYC), EC 4.6.1.1
   ATP -> CAMP + Diphosphate  (cytosol)
   Genes: WP_017052327.1 or WP_017052745.1 or WP_017052859.1

12. 3',5'-cyclic-nucleotide phosphodiesterase (PDE1), EC 3.1.4.53
   CAMP + H2O -> AMP + H+  (cytosol)
   Genes: WP_017051100.1 or WP_017052128.1 or WP_017052328.1

13. Ap4A synthetase (AP4AS), EC 2.7.7
   2 ATP + H+ -> P1,P4-Bis(5'-adenosyl) tetraphosphate + Diphosphate  (cytosol)
   Genes: WP_017051027.1

14. Ap4A hydrolase (AP4AH), EC 3.6.1.41
   P1,P4-Bis(5'-adenosyl) tetraphosphate + H2O -> 2 ADP + 2 H+  (cytosol)
   Genes: WP_017051151.1

15. ATP amine hydrolysis (spontaneous) (ATPHs), EC 3.5.4.18
   ATP + H+ + H2O -> ITP + Ammonium  (cytosol)
   Genes: none (spontaneous)

16. Adentylate kinase (ITP) (ADK4)
   AMP + ITP <-> ADP + IDP  (cytosol)
   Genes: WP_017053269.1

17. Nucleoside-triphosphatase (ITP) (NTP10), EC 3.6.1.5
   H2O + ITP -> H+ + IDP + Phosphate  (cytosol)
   Genes: WP_017053102.1 or WP_017053393.1

18. Nucleoside triphosphate pyrophosphorylase (itp) (NTPP9), EC 3.6.1.8
   H2O + ITP -> H+ + IMP + Diphosphate  (cytosol)
   Genes: WP_017054696.1

19. 5'-nucleotidase (IMP) (NTD11), EC 3.1.3.5
   H2O + IMP -> Inosine + Phosphate  (cytosol)
   Genes: WP_017054199.1 or WP_017054219.1

20. Insosine kinase (INSK), EC 2.7.1.73
   ATP + Inosine -> ADP + H+ + IMP  (cytosol)
   Genes: WP_017052222.1

21. Purine-nucleoside phosphorylase (Inosine) (PUNP5), EC 2.4.2.15
   Inosine + Phosphate <-> Hypoxanthine + Alpha-D-Ribose 1-phosphate  (cytosol)
   Genes: WP_017054081.1 or WP_017054777.1

22. Hypoxanthine phosphoribosyltransferase (Hypoxanthine) (HXPRT), EC 2.4.2.8
   Hypoxanthine + 5-Phospho-alpha-D-ribose 1-diphosphate -> IMP + Diphosphate  (cytosol)
   Genes: WP_017051704.1 or WP_029203536.1

23. Purine-nucleoside phosphorylase (Deoxyinosine) (PUNP6), EC 2.4.2.4
   Deoxyinosine + Phosphate <-> 2-Deoxy-D-ribose 1-phosphate + Hypoxanthine  (cytosol)
   Genes: WP_017054081.1 or WP_017054777.1

24. Deoxyuridine phosphorylase (DURIPP), EC 2.4.2.4
   Deoxyuridine + Phosphate <-> 2-Deoxy-D-ribose 1-phosphate + Uracil  (cytosol)
   Genes: WP_017054081.1 or WP_017054083.1

25. Purine-nucleoside phosphorylase (Deoxyadenosine) (PUNP2), EC 2.4.2.1
   Deoxyadenosine + Phosphate <-> 2-Deoxy-D-ribose 1-phosphate + Adenine  (cytosol)
   Genes: WP_017054081.1 or WP_017054777.1

26. Purine-nucleoside phosphorylase (Deoxyguanosine) (PUNP4), EC 2.4.2.4
   Deoxyguanosine + Phosphate <-> 2-Deoxy-D-ribose 1-phosphate + Guanine  (cytosol)
   Genes: WP_017054081.1 or WP_017054777.1

27. Thymidine phosphorylase (TMDPP), EC 2.4.2.4
   Phosphate + Thymidine <-> 2-Deoxy-D-ribose 1-phosphate + Thymine  (cytosol)
   Genes: WP_017054083.1

28. Guanine phosphoribosyltransferase (GUAPRT), EC 2.4.2.8
   Guanine + 5-Phospho-alpha-D-ribose 1-diphosphate -> GMP + Diphosphate  (cytosol)
   Genes: WP_017051704.1 or WP_029203536.1

29. Guanylate kinase (GMP:ATP) (GK1), EC 2.7.4.8
   ATP + GMP <-> ADP + GDP  (cytosol)
   Genes: WP_017052043.1 or WP_017052369.1

30. 5'-nucleotidase (GMP) (NTD9), EC 3.1.3.5
   GMP + H2O -> Guanosine + Phosphate  (cytosol)
   Genes: WP_017054199.1 or WP_017054219.1 or WP_040887109.1

31. Guanosine kinase (GSNK), EC 2.7.1.73
   ATP + Guanosine -> ADP + GMP + H+  (cytosol)
   Genes: WP_017052222.1

32. Purine-nucleoside phosphorylase (Guanosine) (PUNP3), EC 2.4.2.15
   Guanosine + Phosphate <-> Guanine + Alpha-D-Ribose 1-phosphate  (cytosol)
   Genes: WP_017054081.1 or WP_017054777.1

33. Purine-nucleoside phosphorylase (Adenosine) (PUNP1), EC 2.4.2.1
   Adenosine + Phosphate <-> Adenine + Alpha-D-Ribose 1-phosphate  (cytosol)
   Genes: WP_017054081.1 or WP_017054777.1

34. Adenine phosphoribosyltransferase (ADPT), EC 2.4.2.8
   Adenine + 5-Phospho-alpha-D-ribose 1-diphosphate -> AMP + Diphosphate  (cytosol)
   Genes: WP_017053076.1

35. Purine-nucleoside phosphorylase (Xanthosine) (PUNP7), EC 2.4.2.1
   Phosphate + Xanthosine <-> Alpha-D-Ribose 1-phosphate + Xanthine  (cytosol)
   Genes: WP_017054081.1 or WP_017054777.1

36. Pyrimidine-nucleoside phosphorylase (uracil) (PYNP2r), EC 2.4.2.3
   Phosphate + Uridine <-> Alpha-D-Ribose 1-phosphate + Uracil  (cytosol)
   Genes: WP_017052671.1

37. Uracil phosphoribosyltransferase (UPPRT), EC 2.4.2.9
   5-Phospho-alpha-D-ribose 1-diphosphate + Uracil -> Diphosphate + UMP  (cytosol)
   Genes: WP_017054245.1

38. 5'-nucleotidase (UMP) (NTD2), EC 3.1.3.5
   H2O + UMP -> Phosphate + Uridine  (cytosol)
   Genes: WP_017054199.1 or WP_017054219.1 or WP_017054619.1 or WP_040887109.1

39. Uridine kinase (GTP:Uridine) (URIK2), EC 2.7.1.48
   GTP + Uridine -> GDP + H+ + UMP  (cytosol)
   Genes: WP_017051304.1

40. UMP kinase (UMPK), EC 2.7.4.4
   ATP + UMP <-> ADP + UDP  (cytosol)
   Genes: WP_017053905.1 or WP_017053983.1

41. Xanthine phosphoribosyltransferase (XPPT), EC 2.4.2.8
   5-Phospho-alpha-D-ribose 1-diphosphate + Xanthine -> Diphosphate + Xanthosine 5'-phosphate  (cytosol)
   Genes: WP_017051704.1

42. 5'-nucleotidase (XMP) (NTD10), EC 3.1.3.5
   H2O + Xanthosine 5'-phosphate -> Phosphate + Xanthosine  (cytosol)
   Genes: WP_017054199.1 or WP_017054219.1 or WP_040887109.1

43. Cytidylate kinase (CMP) (CYTK1), EC 2.7.4.25
   ATP + CMP <-> ADP + CDP  (cytosol)
   Genes: WP_017053905.1

44. Nucleoside-diphosphate kinase (ATP:CDP) (NDPK3), EC 2.7.4.6
   ATP + CDP <-> ADP + CTP  (cytosol)
   Genes: WP_017053269.1 or WP_017053768.1

45. Nucleoside-triphosphatase (CTP) (NTP5), EC 3.6.1.5
   CTP + H2O -> CDP + H+ + Phosphate  (cytosol)
   Genes: WP_017053393.1

46. Ribonucleoside-diphosphate reductase (CDP) (RNDR3), EC 1.17.4.1
   CDP + Reduced thioredoxin -> DCDP + H2O + Oxidized thioredoxin  (cytosol)
   Genes: WP_017051685.1 or WP_017052804.1 or (WP_017054561.1 and WP_017054562.1) or (WP_017051685.1 and WP_017054561.1 and WP_017054562.1) or (WP_017052804.1 and WP_017054561.1 and WP_017054562.1)

47. Cytidylate kinase (dCMP) (CYTK2), EC 2.7.4.25
   ATP + DCMP <-> ADP + DCDP  (cytosol)
   Genes: WP_017053905.1

48. Nucleoside-diphosphate kinase (ATP:dCDP) (NDPK7), EC 2.7.4.6
   ATP + DCDP <-> ADP + DCTP  (cytosol)
   Genes: WP_017053269.1 or WP_017053768.1

49. DCTP deaminase (DCTPD), EC 3.5.4.13
   DCTP + H+ + H2O -> DUTP + Ammonium  (cytosol)
   Genes: WP_017053469.1

50. Nucleoside-diphosphate kinase (ATP:dUDP) (NDPK6), EC 2.7.4.6
   ATP + DUDP <-> ADP + DUTP  (cytosol)
   Genes: WP_017053269.1 or WP_017053768.1

51. Nucleoside triphosphate pyrophosphorylase (dctp) (NTPP3), EC 3.6.1.65
   DCTP + H2O -> DCMP + H+ + Diphosphate  (cytosol)
   Genes: WP_008224764.1 or WP_017054206.1

52. 5'-nucleotidase (dCMP) (NTD3), EC 3.1.3.89
   DCMP + H2O -> Deoxycytidine + Phosphate  (cytosol)
   Genes: WP_017051280.1 or WP_017054199.1 or WP_017054219.1 or WP_040887109.1

53. Deoxycytidine deaminase (DCYTD), EC 3.5.4.5
   Deoxycytidine + H+ + H2O -> Deoxyuridine + Ammonium  (cytosol)
   Genes: WP_017052306.1

54. Deoxyuridine kinase (ATP:Deoxyuridine) (DURIK1), EC 2.7.1.21
   ATP + Deoxyuridine -> ADP + DUMP + H+  (cytosol)
   Genes: WP_017054713.1

55. 5'-nucleotidase (dUMP) (NTD1), EC 3.1.3.89
   DUMP + H2O -> Deoxyuridine + Phosphate  (cytosol)
   Genes: WP_017051280.1 or WP_017054199.1 or WP_017054219.1 or WP_017054619.1 or WP_040887109.1

56. Thymidylate synthase (TMDS), EC 2.1.1.45
   DUMP + 5,10-Methylenetetrahydrofolate -> 7,8-Dihydrofolate + DTMP  (cytosol)
   Genes: WP_017053677.1

57. DTMP kinase (DTMPK), EC 2.7.4.9
   ATP + DTMP <-> ADP + DTDP  (cytosol)
   Genes: WP_017053920.1

58. Nucleoside-diphosphate kinase (ATP:dTDP) (NDPK4), EC 2.7.4.6
   ATP + DTDP <-> ADP + DTTP  (cytosol)
   Genes: WP_017053269.1 or WP_017053768.1

59. Nucleoside triphosphate pyrophosphorylase (dttp) (NTPP7), EC 3.6.1.19
   DTTP + H2O -> DTMP + H+ + Diphosphate  (cytosol)
   Genes: WP_017054206.1

60. 5'-nucleotidase (dTMP) (NTD5), EC 3.1.3.89
   DTMP + H2O -> Phosphate + Thymidine  (cytosol)
   Genes: WP_017051280.1 or WP_017054199.1 or WP_017054219.1 or WP_017054619.1 or WP_040887109.1

61. Thymidine kinase (ATP:thymidine) (TMDK1), EC 2.7.1.21
   ATP + Thymidine -> ADP + DTMP + H+  (cytosol)
   Genes: WP_017054713.1

62. Uridylate kinase (dUMP) (URIDK2r), EC 2.7.4.9
   ATP + DUMP <-> ADP + DUDP  (cytosol)
   Genes: WP_017053983.1

63. Nucleoside triphosphate pyrophosphorylase (ctp) (NTPP4), EC 3.6.1.8
   CTP + H2O -> CMP + H+ + Diphosphate  (cytosol)
   Genes: WP_008224764.1 or WP_017054206.1

64. Ribonucleoside triphosphate reductase  CTP (RNTR3), EC 1.17.4.2
   CTP + Reduced thioredoxin -> DCTP + H2O + Oxidized thioredoxin  (cytosol)
   Genes: WP_017052791.1

65. Ribonucleoside-triphosphate reductase (CTP) (flavodoxin) (RNTR3c)
   CTP + Flavodoxin (reduced) - obsolete -> DCTP + H2O + Flavodoxin (oxidized) - obsolete  (cytosol)
   Genes: (WP_017051032.1 and WP_017052791.1) or (WP_017052791.1 and WP_029203441.1)

66. Ribonucleoside-triphosphate reductase (CTP) (flavodoxin) (RNTR3c2)
   CTP + 2 Flavodoxin reduced + 2 H+ -> DCTP + 2 Flavodoxin semi oxidized + H2O  (cytosol)
   Genes: (WP_017051032.1 and WP_017052791.1) or (WP_017052791.1 and WP_029203441.1)

67. Diguanylate cyclase (DGUNC)
   2 GTP -> 2 Diphosphate + Cyclic diguanosine monophosphate  (cytosol)
   Genes: WP_017051071.1 or WP_017051580.1 or WP_017052040.1 or WP_017052279.1 or WP_017052346.1 or WP_017052649.1 or WP_017052695.1 or WP_017052753.1 or WP_017052906.1 or WP_017053236.1 or WP_017053239.1 or WP_017053578.1 or WP_017053807.1 or WP_017054089.1 or WP_017054581.1 or WP_029203219.1 or WP_040887218.1

68. GTP amine hydrolysis (spontaneous) (GTPHs)
   GTP + H+ + H2O -> Ammonium + XTP  (cytosol)
   Genes: none (spontaneous)

69. Nucleoside triphosphate pyrophosphorylase (xtp) (NTPP11), EC 3.6.1.66
   H2O + XTP -> H+ + Diphosphate + Xanthosine 5'-phosphate  (cytosol)
   Genes: WP_017054696.1

70. Guanylate cyclase (GUACYC), EC 4.6.1.2
   GTP -> 3',5'-Cyclic GMP + Diphosphate  (cytosol)
   Genes: WP_017052327.1

71. 3',5'-cyclic-nucleotide phosphodiesterase (PDE4), EC 3.1.4.35
   3',5'-Cyclic GMP + H2O -> GMP + H+  (cytosol)
   Genes: WP_017051100.1 or WP_017052328.1

72. Linear diguanylate phosphodiesterase (LDGUNPD)
   H2O + 5-Phosphoguanylyl(3->5)guanosine -> 2 GMP + H+  (cytosol)

73. Nucleoside-diphosphate kinase (ATP:GDP) (NDPK1), EC 2.7.4.6
   ATP + GDP <-> ADP + GTP  (cytosol)
   Genes: WP_017053269.1 or WP_017053768.1

74. Nucleoside-diphosphate kinase (ATP:UDP) (NDPK2), EC 2.7.4.6
   ATP + UDP <-> ADP + UTP  (cytosol)
   Genes: WP_017053269.1 or WP_017053768.1

75. Nucleoside triphosphate pyrophosphorylase (utp) (NTPP8), EC 3.6.1.8
   H2O + UTP -> H+ + Diphosphate + UMP  (cytosol)
   Genes: WP_017054206.1

76. Ribonucleoside triphosphate reductase  UTP (RNTR4), EC 1.17.4.2
   Reduced thioredoxin + UTP -> DUTP + H2O + Oxidized thioredoxin  (cytosol)
   Genes: WP_017052791.1

77. Ribonucleoside-triphosphate reductase (UTP) (flavodoxin) (RNTR4c)
   UTP + Flavodoxin (reduced) - obsolete -> DUTP + H2O + Flavodoxin (oxidized) - obsolete  (cytosol)
   Genes: (WP_017051032.1 and WP_017052791.1) or (WP_017052791.1 and WP_029203441.1)

78. Ribonucleoside-triphosphate reductase (UTP) (flavodoxin) (RNTR4c2)
   2 Flavodoxin reduced + 2 H+ + UTP -> DUTP + 2 Flavodoxin semi oxidized + H2O  (cytosol)
   Genes: (WP_017051032.1 and WP_017052791.1) or (WP_017052791.1 and WP_029203441.1)

79. Nicotinate-nucleotide adenylyltransferase (NNATr), EC 2.7.7.18
   ATP + H+ + Nicotinate D-ribonucleotide <-> Deamino-NAD+ + Diphosphate  (cytosol)
   Genes: WP_017051672.1

80. 5'-nucleotidase (XMP) (NTD10pp), EC 3.1.3.5
   H2O + Xanthosine 5'-phosphate -> Phosphate + Xanthosine  (periplasm)
   Genes: WP_017054219.1

81. 5'-nucleotidase (IMP) (NTD11pp), EC 3.1.3.5
   H2O + IMP -> Inosine + Phosphate  (periplasm)
   Genes: WP_017054219.1

82. 5'-nucleotidase (dIMP) (periplasm) (NTD12pp)
   DIMP + H2O -> Deoxyinosine + Phosphate  (periplasm)
   Genes: WP_017054219.1

83. 5'-nucleotidase (dUMP) (NTD1pp), EC 3.1.3.89
   DUMP + H2O -> Deoxyuridine + Phosphate  (periplasm)
   Genes: WP_017054219.1

84. 5'-nucleotidase (UMP) (NTD2pp), EC 3.1.3.5
   H2O + UMP -> Phosphate + Uridine  (periplasm)
   Genes: WP_017054219.1

85. 5'-nucleotidase (dCMP) (NTD3pp), EC 3.1.3.89
   DCMP + H2O -> Deoxycytidine + Phosphate  (periplasm)
   Genes: WP_017054219.1

86. 5'-nucleotidase (CMP) (NTD4), EC 3.1.3.91
   CMP + H2O -> Cytidine + Phosphate  (cytosol)
   Genes: WP_017054199.1 or WP_017054219.1 or WP_040887109.1

87. Cytidine deaminase (CYTD), EC 3.5.4.5
   Cytidine + H+ + H2O -> Ammonium + Uridine  (cytosol)
   Genes: WP_017052306.1

88. Cytidine kinase (GTP) (CYTDK2), EC 2.7.1.48
   Cytidine + GTP -> CMP + GDP + H+  (cytosol)
   Genes: WP_017051304.1

89. 5'-nucleotidase (CMP) (NTD4pp), EC 3.1.3.91
   CMP + H2O -> Cytidine + Phosphate  (periplasm)
   Genes: WP_017054219.1

90. 5'-nucleotidase (dTMP) (NTD5pp), EC 3.1.3.89
   DTMP + H2O -> Phosphate + Thymidine  (periplasm)
   Genes: WP_017054219.1

91. 5'-nucleotidase (dAMP) (NTD6pp), EC 3.1.3.89
   DAMP + H2O -> Deoxyadenosine + Phosphate  (periplasm)
   Genes: WP_017054219.1

92. 5'-nucleotidase (AMP) (NTD7), EC 3.1.3.5
   AMP + H2O -> Adenosine + Phosphate  (cytosol)
   Genes: WP_017054199.1 or WP_017054219.1 or WP_040887109.1

93. Adenosine deaminase (ADA), EC 3.5.4.4
   Adenosine + H+ + H2O -> Inosine + Ammonium  (cytosol)
   Genes: WP_017052127.1

94. Adenosine kinase (ADNK1), EC 2.7.1.74
   Adenosine + ATP -> ADP + AMP + H+  (cytosol)
   Genes: WP_017053269.1

95. 5'-nucleotidase (AMP) (NTD7pp), EC 3.1.3.5
   AMP + H2O -> Adenosine + Phosphate  (periplasm)
   Genes: WP_017054219.1

96. 5'-nucleotidase (dGMP) (NTD8pp), EC 3.1.3.89
   DGMP + H2O -> Deoxyguanosine + Phosphate  (periplasm)
   Genes: WP_017054219.1

97. 5'-nucleotidase (GMP) (NTD9pp), EC 3.1.3.5
   GMP + H2O -> Guanosine + Phosphate  (periplasm)
   Genes: WP_017054219.1

98. Nucleoside-triphosphatase (GTP) (NTP3), EC 3.6.5.6
   GTP + H2O -> GDP + H+ + Phosphate  (cytosol)
   Genes: WP_017053393.1

99. Nucleoside triphosphate pyrophosphorylase (gtp) (NTPP2), EC 3.6.1.8
   GTP + H2O -> GMP + H+ + Diphosphate  (cytosol)
   Genes: WP_017051065.1 or WP_017054206.1

100. Nucleoside triphosphate pyrophosphorylase (atp) (NTPP6), EC 3.6.1.8
   ATP + H2O -> AMP + H+ + Diphosphate  (cytosol)
   Genes: WP_017054206.1

101. Nucleoside triphosphate tripolyhydrolase (NTPTP2)
   GTP + H2O -> Guanosine + Inorganic triphosphate  (cytosol)
   Genes: WP_017051279.1

102. Ribonucleoside-diphosphate reductase (ADP) (RNDR1), EC 1.17.4.1
   ADP + Reduced thioredoxin -> DADP + H2O + Oxidized thioredoxin  (cytosol)
   Genes: WP_017051685.1 or WP_017052804.1 or (WP_017054561.1 and WP_017054562.1) or (WP_017051685.1 and WP_017054561.1 and WP_017054562.1) or (WP_017052804.1 and WP_017054561.1 and WP_017054562.1)

103. Deoxyadenylate kinase (DADK), EC 2.7.4.3
   ATP + DAMP <-> ADP + DADP  (cytosol)
   Genes: WP_017051114.1 or WP_017053269.1

104. Nucleoside-diphosphate kinase (ATP:dADP) (NDPK8), EC 2.7.4.6
   ATP + DADP <-> ADP + DATP  (cytosol)
   Genes: WP_017053269.1 or WP_017053768.1

105. DATP amine hydrolysis (spontaneous) (DATPHs)
   DATP + H+ + H2O -> DITP + Ammonium  (cytosol)
   Genes: none (spontaneous)

106. Nucleoside triphosphate pyrophosphorylase (ditp) (NTPP10), EC 3.6.1.66
   DITP + H2O -> DIMP + H+ + Diphosphate  (cytosol)
   Genes: WP_017054696.1

107. 5'-nucleotidase (dIMP) (NTD12)
   DIMP + H2O -> Deoxyinosine + Phosphate  (cytosol)
   Genes: WP_017051280.1 or WP_017054199.1

108. Nucleoside triphosphate pyrophosphorylase (datp) (NTPP5), EC 3.6.1.19
   DATP + H2O -> DAMP + H+ + Diphosphate  (cytosol)
   Genes: WP_017052163.1 or WP_017054206.1

109. 5'-nucleotidase (dAMP) (NTD6), EC 3.1.3.89
   DAMP + H2O -> Deoxyadenosine + Phosphate  (cytosol)
   Genes: WP_017051280.1 or WP_017054199.1 or WP_017054219.1 or WP_040887109.1

110. Deoxyadenosine deaminase (DADA), EC 3.5.4.4
   Deoxyadenosine + H+ + H2O -> Deoxyinosine + Ammonium  (cytosol)
   Genes: WP_017052127.1

111. Ribonucleoside-diphosphate reductase (GDP) (RNDR2), EC 1.17.4.1
   GDP + Reduced thioredoxin -> DGDP + H2O + Oxidized thioredoxin  (cytosol)
   Genes: WP_017051685.1 or WP_017052804.1 or (WP_017054561.1 and WP_017054562.1) or (WP_017051685.1 and WP_017054561.1 and WP_017054562.1) or (WP_017052804.1 and WP_017054561.1 and WP_017054562.1)

112. Deoxyguanylate kinase (dGMP:ATP) (DGK1), EC 2.7.4.8
   ATP + DGMP <-> ADP + DGDP  (cytosol)
   Genes: WP_017052043.1 or WP_017052369.1

113. Nucleoside-diphosphate kinase (ATP:dGDP) (NDPK5), EC 2.7.4.6
   ATP + DGDP <-> ADP + DGTP  (cytosol)
   Genes: WP_017053269.1 or WP_017053768.1

114. Nucleoside triphosphate pyrophosphorylase (dgtp) (NTPP1), EC 3.6.1.19
   DGTP + H2O -> DGMP + H+ + Diphosphate  (cytosol)
   Genes: WP_017051065.1 or WP_017054206.1

115. 5'-nucleotidase (dGMP) (NTD8), EC 3.1.3.89
   DGMP + H2O -> Deoxyguanosine + Phosphate  (cytosol)
   Genes: WP_017051280.1 or WP_017054199.1 or WP_017054219.1 or WP_040887109.1

116. Nucleoside triphosphate tripolyhydrolase (NTPTP1), EC 3.1.5.1
   DGTP + H2O -> Deoxyguanosine + Inorganic triphosphate  (cytosol)
   Genes: WP_017051279.1

117. Ribonucleoside-diphosphate reductase (UDP) (RNDR4), EC 1.17.4.1
   Reduced thioredoxin + UDP -> DUDP + H2O + Oxidized thioredoxin  (cytosol)
   Genes: WP_017051685.1 or WP_017052804.1 or (WP_017054561.1 and WP_017054562.1) or (WP_017051685.1 and WP_017054561.1 and WP_017054562.1) or (WP_017052804.1 and WP_017054561.1 and WP_017054562.1)

118. Ribonucleoside triphosphate reductase  ATP (RNTR1), EC 1.17.4.2
   ATP + Reduced thioredoxin -> DATP + H2O + Oxidized thioredoxin  (cytosol)
   Genes: WP_017052791.1

119. Ribonucleoside-triphosphate reductase (ATP) (flavodoxin) (RNTR1c)
   ATP + Flavodoxin (reduced) - obsolete -> DATP + H2O + Flavodoxin (oxidized) - obsolete  (cytosol)
   Genes: (WP_017051032.1 and WP_017052791.1) or (WP_017052791.1 and WP_029203441.1)

120. Ribonucleoside-triphosphate reductase (ATP) (flavodoxin) (RNTR1c2)
   ATP + 2 Flavodoxin reduced + 2 H+ -> DATP + 2 Flavodoxin semi oxidized + H2O  (cytosol)
   Genes: (WP_017051032.1 and WP_017052791.1) or (WP_017052791.1 and WP_029203441.1)

121. Ribonucleoside triphosphate reductase  GTP (RNTR2), EC 1.17.4.2
   GTP + Reduced thioredoxin -> DGTP + H2O + Oxidized thioredoxin  (cytosol)
   Genes: WP_017052791.1

122. Ribonucleoside-triphosphate reductase (GTP) (flavodoxin) (RNTR2c)
   GTP + Flavodoxin (reduced) - obsolete -> DGTP + H2O + Flavodoxin (oxidized) - obsolete  (cytosol)
   Genes: (WP_017051032.1 and WP_017052791.1) or (WP_017052791.1 and WP_029203441.1)

123. Ribonucleoside-triphosphate reductase (GTP) (flavodoxin) (RNTR2c2)
   2 Flavodoxin reduced + GTP + 2 H+ -> DGTP + 2 Flavodoxin semi oxidized + H2O  (cytosol)
   Genes: (WP_017051032.1 and WP_017052791.1) or (WP_017052791.1 and WP_029203441.1)